One subsystem of Model Exported from COBRA Toolbox (emilpaulitz/PCM), a genome-scale metabolic model of an organism or community that the file does not name: 8 reactions and 70 genes (part 15 of 68).

(continued) ATTanz_1_1G15490 and ATTanz_1_1G42390 and ATTanz_1_1G59910 and ATTanz_1_1G70640 and ATTanz_1_2G14190 and ATTanz_1_2G29960 and ATTanz_1_3G30260 and ATTanz_1_4G28350 and ATTanz_1_5G66040 and AtCg00070 and AtCg00080 and AtCg00220 and AtCg00270 and AtCg00300 and AtCg00550 and AtCg00560 and AtCg00570 and AtCg00580 and AtCg00690 and AtCg00700) or (ATTanz_1_CG10110 and ATTanz_1_CG10500 and ATTanz_1_CG11040 and ATTanz_1_CG11150 and ATTanz_1_1G15490 and ATTanz_1_1G42390 and ATTanz_1_1G59910 and ATTanz_1_1G70640 and ATTanz_1_2G14190 and ATTanz_1_2G29960 and ATTanz_1_3G30260 and ATTanz_1_4G28350 and ATTanz_1_5G66040 and AtCg00070 and AtCg00080 and AtCg00220 and AtCg00270 and AtCg00300 and AtCg00550 and AtCg00560 and AtCg00570 and AtCg00580 and AtCg00690 and AtCg00700) or (ATTanz_1_CG10110 and ATTanz_1_CG10500 and ATTanz_1_CG11030 and ATTanz_1_CG11160 and ATTanz_1_1G15490 and ATTanz_1_1G42390 and ATTanz_1_1G59910 and ATTanz_1_1G70640 and ATTanz_1_2G14190 and ATTanz_1_2G29960 and ATTanz_1_3G30260 and ATTanz_1_4G28350 and ATTanz_1_5G66040 and AtCg00070 and AtCg00080 and AtCg00220 and AtCg00270 and AtCg00300 and AtCg00550 and AtCg00560 and AtCg00570 and AtCg00580 and AtCg00690 and AtCg00700) or (ATTanz_1_CG10110 and ATTanz_1_CG10500 and ATTanz_1_CG10940 and ATTanz_1_CG11250 and ATTanz_1_1G15490 and ATTanz_1_1G42390 and ATTanz_1_1G59910 and ATTanz_1_1G70640 and ATTanz_1_2G14190 and ATTanz_1_2G29960 and ATTanz_1_3G30260 and ATTanz_1_4G28350 and ATTanz_1_5G66040 and AtCg00070 and AtCg00080 and AtCg00220 and AtCg00270 and AtCg00300 and AtCg00550 and AtCg00560 and AtCg00570 and AtCg00580 and AtCg00690 and AtCg00700) or (ATTanz_1_CG10110 and ATTanz_1_CG10500 and ATTanz_1_CG10930 and ATTanz_1_CG11260 and ATTanz_1_1G15490 and ATTanz_1_1G42390 and ATTanz_1_1G59910 and ATTanz_1_1G70640 and ATTanz_1_2G14190 and ATTanz_1_2G29960 and ATTanz_1_3G30260 and ATTanz_1_4G28350 and ATTanz_1_5G66040 and AtCg00070 and AtCg00080 and AtCg00220 and AtCg00270 and AtCg00300 and AtCg00550 and AtCg00560 and AtCg00570 and AtCg00580 and AtCg00690 and AtCg00700) or (ATTanz_1_CG10110 and ATTanz_1_CG10500 and ATTanz_1_CG10730 and ATTanz_1_CG11460 and ATTanz_1_1G15490 and ATTanz_1_1G42390 and ATTanz_1_1G59910 and ATTanz_1_1G70640 and ATTanz_1_2G14190 and ATTanz_1_2G29960 and ATTanz_1_3G30260 and ATTanz_1_4G28350 and ATTanz_1_5G66040 and AtCg00070 and AtCg00080 and AtCg00220 and AtCg00270 and AtCg00300 and AtCg00550 and AtCg00560 and AtCg00570 and AtCg00580 and AtCg00690 and AtCg00700) or (ATTanz_1_CG10360 and ATTanz_1_CG10540 and ATTanz_1_CG10730 and ATTanz_1_CG11160 and ATTanz_1_1G15490 and ATTanz_1_1G42390 and ATTanz_1_1G59910 and ATTanz_1_1G70640 and ATTanz_1_2G14190 and ATTanz_1_2G29960 and ATTanz_1_3G30260 and ATTanz_1_4G28350 and ATTanz_1_5G66040 and AtCg00070 and AtCg00080 and AtCg00220 and AtCg00270 and AtCg00300 and AtCg00550 and AtCg00560 and AtCg00570 and AtCg00580 and AtCg00690 and AtCg00700) or (ATTanz_1_CG10300 and ATTanz_1_CG10500 and ATTanz_1_CG10730 and ATTanz_1_CG11260 and ATTanz_1_1G15490 and ATTanz_1_1G42390 and ATTanz_1_1G59910 and ATTanz_1_1G70640 and ATTanz_1_2G14190 and ATTanz_1_2G29960 and ATTanz_1_3G30260 and ATTanz_1_4G28350 and ATTanz_1_5G66040 and AtCg00070 and AtCg00080 and AtCg00220 and AtCg00270 and AtCg00300 and AtCg00550 and AtCg00560 and AtCg00570 and AtCg00580 and AtCg00690 and AtCg00700) or (ATTanz_1_CG10110 and ATTanz_1_CG10590 and ATTanz_1_CG10940 and ATTanz_1_CG11150 and ATTanz_1_1G15490 and ATTanz_1_1G42390 and ATTanz_1_1G59910 and ATTanz_1_1G70640 and ATTanz_1_2G14190 and ATTanz_1_2G29960 and ATTanz_1_3G30260 and ATTanz_1_4G28350 and ATTanz_1_5G66040 and AtCg00070 and AtCg00080 and AtCg00220 and AtCg00270 and AtCg00300 and AtCg00550 and AtCg00560 and AtCg00570 and AtCg00580 and AtCg00690 and AtCg00700) or (ATTanz_1_CG10110 and ATTanz_1_CG10590 and ATTanz_1_CG10930 and ATTanz_1_CG11160 and ATTanz_1_1G15490 and ATTanz_1_1G42390 and ATTanz_1_1G59910 and ATTanz_1_1G70640 and ATTanz_1_2G14190 and ATTanz_1_2G29960 and ATTanz_1_3G30260 and ATTanz_1_4G28350 and ATTanz_1_5G66040 and AtCg00070 and AtCg00080 and AtCg00220 and AtCg00270 and AtCg00300 and AtCg00550 and AtCg00560 and AtCg00570 and AtCg00580 and AtCg00690 and AtCg00700) or (ATTanz_1_CG10110 and ATTanz_1_CG10590 and ATTanz_1_CG10730 and ATTanz_1_CG11360 and ATTanz_1_1G15490 and ATTanz_1_1G42390 and ATTanz_1_1G59910 and ATTanz_1_1G70640 and ATTanz_1_2G14190 and ATTanz_1_2G29960 and ATTanz_1_3G30260 and ATTanz_1_4G28350 and ATTanz_1_5G66040 and AtCg00070 and AtCg00080 and AtCg00220 and AtCg00270 and AtCg00300 and AtCg00550 and AtCg00560 and AtCg00570 and AtCg00580 and AtCg00690 and AtCg00700) or (ATTanz_1_CG10360 and ATTanz_1_CG10430 and ATTanz_1_CG10730 and ATTanz_1_CG11260 and ATTanz_1_1G15490 and ATTanz_1_1G42390 and ATTanz_1_1G59910 and ATTanz_1_1G70640 and ATTanz_1_2G14190 and ATTanz_1_2G29960 and ATTanz_1_3G30260 and ATTanz_1_4G28350 and ATTanz_1_5G66040 and AtCg00070 and AtCg00080 and AtCg00220 and AtCg00270 and AtCg00300 and AtCg00550 and AtCg00560 and AtCg00570 and AtCg00580 and AtCg00690 and AtCg00700) or (ATTanz_1_CG10300 and ATTanz_1_CG10590 and ATTanz_1_CG10730 and ATTanz_1_CG11160 and ATTanz_1_1G15490 and ATTanz_1_1G42390 and ATTanz_1_1G59910 and ATTanz_1_1G70640 and ATTanz_1_2G14190 and ATTanz_1_2G29960 and ATTanz_1_3G30260 and ATTanz_1_4G28350 and ATTanz_1_5G66040 and AtCg00070 and AtCg00080 and AtCg00220 and AtCg00270 and AtCg00300 and AtCg00550 and AtCg00560 and AtCg00570 and AtCg00580 and AtCg00690 and AtCg00700) or (ATTanz_1_CG10190 and ATTanz_1_CG10500 and ATTanz_1_CG10940 and ATTanz_1_CG11150 and ATTanz_1_1G15490 and ATTanz_1_1G42390 and ATTanz_1_1G59910 and ATTanz_1_1G70640 and ATTanz_1_2G14190 and ATTanz_1_2G29960 and ATTanz_1_3G30260 and ATTanz_1_4G28350 and ATTanz_1_5G66040 and AtCg00070 and AtCg00080 and AtCg00220 and AtCg00270 and AtCg00300 and AtCg00550 and AtCg00560 and AtCg00570 and AtCg00580 and AtCg00690 and AtCg00700) or (ATTanz_1_CG10190 and ATTanz_1_CG10500 and ATTanz_1_CG10930 and ATTanz_1_CG11160 and ATTanz_1_1G15490 and ATTanz_1_1G42390 and ATTanz_1_1G59910 and ATTanz_1_1G70640 and ATTanz_1_2G14190 and ATTanz_1_2G29960 and ATTanz_1_3G30260 and ATTanz_1_4G28350 and ATTanz_1_5G66040 and AtCg00070 and AtCg00080 and AtCg00220 and AtCg00270 and AtCg00300 and AtCg00550 and AtCg00560 and AtCg00570 and AtCg00580 and AtCg00690 and AtCg00700) or (ATTanz_1_CG10190 and ATTanz_1_CG10500 and ATTanz_1_CG10730 and ATTanz_1_CG11360 and ATTanz_1_1G15490 and ATTanz_1_1G42390 and ATTanz_1_1G59910 and ATTanz_1_1G70640 and ATTanz_1_2G14190 and ATTanz_1_2G29960 and ATTanz_1_3G30260 and ATTanz_1_4G28350 and ATTanz_1_5G66040 and AtCg00070 and AtCg00080 and AtCg00220 and AtCg00270 and AtCg00300 and AtCg00550 and AtCg00560 and AtCg00570 and AtCg00580 and AtCg00690 and AtCg00700) or (ATTanz_1_CG10040 and ATTanz_1_CG10430 and ATTanz_1_CG11150 and ATTanz_1_CG11160 and ATTanz_1_1G15490 and ATTanz_1_1G42390 and ATTanz_1_1G59910 and ATTanz_1_1G70640 and ATTanz_1_2G14190 and ATTanz_1_2G29960 and ATTanz_1_3G30260 and ATTanz_1_4G28350 and ATTanz_1_5G66040 and AtCg00070 and AtCg00080 and AtCg00220 and AtCg00270 and AtCg00300 and AtCg00550 and AtCg00560 and AtCg00570 and AtCg00580 and AtCg00690 and AtCg00700) or (ATTanz_1_CG10360 and ATTanz_1_CG10540 and ATTanz_1_CG10930 and ATTanz_1_CG10940 and ATTanz_1_1G15490 and ATTanz_1_1G42390 and ATTanz_1_1G59910 and ATTanz_1_1G70640 and ATTanz_1_2G14190 and ATTanz_1_2G29960 and ATTanz_1_3G30260 and ATTanz_1_4G28350 and ATTanz_1_5G66040 and AtCg00070 and AtCg00080 and AtCg00220 and AtCg00270 and AtCg00300 and AtCg00550 and AtCg00560 and AtCg00570 and AtCg00580 and AtCg00690 and AtCg00700) or (ATTanz_1_CG10300 and ATTanz_1_CG10500 and ATTanz_1_CG10940 and ATTanz_1_CG11030 and ATTanz_1_1G15490 and ATTanz_1_1G42390 and ATTanz_1_1G59910 and ATTanz_1_1G70640 and ATTanz_1_2G14190 and ATTanz_1_2G29960 and ATTanz_1_3G30260 and ATTanz_1_4G28350 and ATTanz_1_5G66040 and AtCg00070 and AtCg00080 and AtCg00220 and AtCg00270 and AtCg00300 and AtCg00550 and AtCg00560 and AtCg00570 and AtCg00580 and AtCg00690 and AtCg00700) or (ATTanz_1_CG10300 and ATTanz_1_CG10500 and ATTanz_1_CG10930 and ATTanz_1_CG11040 and ATTanz_1_1G15490 and ATTanz_1_1G42390 and ATTanz_1_1G59910 and ATTanz_1_1G70640 and ATTanz_1_2G14190 and ATTanz_1_2G29960 and ATTanz_1_3G30260 and ATTanz_1_4G28350 and ATTanz_1_5G66040 and AtCg00070 and AtCg00080 and AtCg00220 and AtCg00270 and AtCg00300 and AtCg00550 and AtCg00560 and AtCg00570 and AtCg00580 and AtCg00690 and AtCg00700) or (ATTanz_1_CG10190 and ATTanz_1_CG10590 and ATTanz_1_CG10730 and ATTanz_1_CG11260 and ATTanz_1_1G15490 and ATTanz_1_1G42390 and ATTanz_1_1G59910 and ATTanz_1_1G70640 and ATTanz_1_2G14190 and ATTanz_1_2G29960 and ATTanz_1_3G30260 and ATTanz_1_4G28350 and ATTanz_1_5G66040 and AtCg00070 and AtCg00080 and AtCg00220 and AtCg00270 and AtCg00300 and AtCg00550 and AtCg00560 and AtCg00570 and AtCg00580 and AtCg00690 and AtCg00700) or (ATTanz_1_CG10110 and ATTanz_1_CG10590 and ATTanz_1_CG11030 and ATTanz_1_CG11040 and ATTanz_1_1G15490 and ATTanz_1_1G42390 and ATTanz_1_1G59910 and ATTanz_1_1G70640 and ATTanz_1_2G14190 and ATTanz_1_2G29960 and ATTanz_1_3G30260 and ATTanz_1_4G28350 and ATTanz_1_5G66040 and AtCg00070 and AtCg00080 and AtCg00220 and AtCg00270 and AtCg00300 and AtCg00550 and AtCg00560 and AtCg00570 and AtCg00580 and AtCg00690 and AtCg00700) or (ATTanz_1_CG10040 and ATTanz_1_CG10540 and ATTanz_1_CG11040 and ATTanz_1_CG11150 and ATTanz_1_1G15490 and ATTanz_1_1G42390 and ATTanz_1_1G59910 and ATTanz_1_1G70640 and ATTanz_1_2G14190 and ATTanz_1_2G29960 and ATTanz_1_3G30260 and ATTanz_1_4G28350 and ATTanz_1_5G66040 and AtCg00070 and AtCg00080 and AtCg00220 and AtCg00270 and AtCg00300 and AtCg00550 and AtCg00560 and AtCg00570 and AtCg00580 and AtCg00690 and AtCg00700) or (ATTanz_1_CG10040 and ATTanz_1_CG10540 and ATTanz_1_CG11030 and ATTanz_1_CG11160 and ATTanz_1_1G15490 and ATTanz_1_1G42390 and ATTanz_1_1G59910 and ATTanz_1_1G70640 and ATTanz_1_2G14190 and ATTanz_1_2G29960 and ATTanz_1_3G30260 and ATTanz_1_4G28350 and ATTanz_1_5G66040 and AtCg00070 and AtCg00080 and AtCg00220 and AtCg00270 and AtCg00300 and AtCg00550 and AtCg00560 and AtCg00570 and AtCg00580 and AtCg00690 and AtCg00700) or (ATTanz_1_CG10040 and ATTanz_1_CG10540 and ATTanz_1_CG10940 and ATTanz_1_CG11250 and ATTanz_1_1G15490 and ATTanz_1_1G42390 and ATTanz_1_1G59910 and ATTanz_1_1G70640 and ATTanz_1_2G14190 and ATTanz_1_2G29960 and ATTanz_1_3G30260 and ATTanz_1_4G28350 and ATTanz_1_5G66040 and AtCg00070 and AtCg00080 and AtCg00220 and AtCg00270 and AtCg00300 and AtCg00550 and AtCg00560 and AtCg00570 and AtCg00580 and AtCg00690 and AtCg00700) or (ATTanz_1_CG10040 and ATTanz_1_CG10540 and ATTanz_1_CG10930 and ATTanz_1_CG11260 and ATTanz_1_1G15490 and ATTanz_1_1G42390 and ATTanz_1_1G59910 and ATTanz_1_1G70640 and ATTanz_1_2G14190 and ATTanz_1_2G29960 and ATTanz_1_3G30260 and ATTanz_1_4G28350 and ATTanz_1_5G66040 and AtCg00070 and AtCg00080 and AtCg00220 and AtCg00270 and AtCg00300 and AtCg00550 and AtCg00560 and AtCg00570 and AtCg00580 and AtCg00690 and AtCg00700) or (ATTanz_1_CG10040 and ATTanz_1_CG10540 and ATTanz_1_CG10730 and ATTanz_1_CG11460 and ATTanz_1_1G15490 and ATTanz_1_1G42390 and ATTanz_1_1G59910 and ATTanz_1_1G70640 and ATTanz_1_2G14190 and ATTanz_1_2G29960 and ATTanz_1_3G30260 and ATTanz_1_4G28350 and ATTanz_1_5G66040 and AtCg00070 and AtCg00080 and AtCg00220 and AtCg00270 and AtCg00300 and AtCg00550 and AtCg00560 and AtCg00570 and AtCg00580 and AtCg00690 and AtCg00700) or (ATTanz_1_CG10040 and ATTanz_1_CG10430 and ATTanz_1_CG10730 and ATTanz_1_CG11570 and ATTanz_1_1G15490 and ATTanz_1_1G42390 and ATTanz_1_1G59910 and ATTanz_1_1G70640 and ATTanz_1_2G14190 and ATTanz_1_2G29960 and ATTanz_1_3G30260 and ATTanz_1_4G28350 and ATTanz_1_5G66040 and AtCg00070 and AtCg00080 and AtCg00220 and AtCg00270 and AtCg00300 and AtCg00550 and AtCg00560 and AtCg00570 and AtCg00580 and AtCg00690 and AtCg00700) or (ATTanz_1_CG10360 and ATTanz_1_CG10430 and ATTanz_1_CG10940 and ATTanz_1_CG11030 and ATTanz_1_1G15490 and ATTanz_1_1G42390 and ATTanz_1_1G59910 and ATTanz_1_1G70640 and ATTanz_1_2G14190 and ATTanz_1_2G29960 and ATTanz_1_3G30260 and ATTanz_1_4G28350 and ATTanz_1_5G66040 and AtCg00070 and AtCg00080 and AtCg00220 and AtCg00270 and AtCg00300 and AtCg00550 and AtCg00560 and AtCg00570 and AtCg00580 and AtCg00690 and AtCg00700) or (ATTanz_1_CG10360 and ATTanz_1_CG10430 and ATTanz_1_CG10930 and ATTanz_1_CG11040 and ATTanz_1_1G15490 and ATTanz_1_1G42390 and ATTanz_1_1G59910 and ATTanz_1_1G70640 and ATTanz_1_2G14190 and ATTanz_1_2G29960 and ATTanz_1_3G30260 and ATTanz_1_4G28350 and ATTanz_1_5G66040 and AtCg00070 and AtCg00080 and AtCg00220 and AtCg00270 and AtCg00300 and AtCg00550 and AtCg00560 and AtCg00570 and AtCg00580 and AtCg00690 and AtCg00700) or (ATTanz_1_CG10300 and ATTanz_1_CG10590 and ATTanz_1_CG10930 and ATTanz_1_CG10940 and ATTanz_1_1G15490 and ATTanz_1_1G42390 and ATTanz_1_1G59910 and ATTanz_1_1G70640 and ATTanz_1_2G14190 and ATTanz_1_2G29960 and ATTanz_1_3G30260 and ATTanz_1_4G28350 and ATTanz_1_5G66040 and AtCg00070 and AtCg00080 and AtCg00220 and AtCg00270 and AtCg00300 and AtCg00550 and AtCg00560 and AtCg00570 and AtCg00580 and AtCg00690 and AtCg00700) or (ATTanz_1_CG10190 and ATTanz_1_CG10500 and ATTanz_1_CG11030 and ATTanz_1_CG11040 and ATTanz_1_1G15490 and ATTanz_1_1G42390 and ATTanz_1_1G59910 and ATTanz_1_1G70640 and ATTanz_1_2G14190 and ATTanz_1_2G29960 and ATTanz_1_3G30260 and ATTanz_1_4G28350 and ATTanz_1_5G66040 and AtCg00070 and AtCg00080 and AtCg00220 and AtCg00270 and AtCg00300 and AtCg00550 and AtCg00560 and AtCg00570 and AtCg00580 and AtCg00690 and AtCg00700) or (ATTanz_1_CG10040 and ATTanz_1_CG10430 and ATTanz_1_CG11040 and ATTanz_1_CG11250 and ATTanz_1_1G15490 and ATTanz_1_1G42390 and ATTanz_1_1G59910 and ATTanz_1_1G70640 and ATTanz_1_2G14190 and ATTanz_1_2G29960 and ATTanz_1_3G30260 and ATTanz_1_4G28350 and ATTanz_1_5G66040 and AtCg00070 and AtCg00080 and AtCg00220 and AtCg00270 and AtCg00300 and AtCg00550 and AtCg00560 and AtCg00570 and AtCg00580 and AtCg00690 and AtCg00700) or (ATTanz_1_CG10040 and ATTanz_1_CG10430 and ATTanz_1_CG11030 and ATTanz_1_CG11260 and ATTanz_1_1G15490 and ATTanz_1_1G42390 and ATTanz_1_1G59910 and ATTanz_1_1G70640 and ATTanz_1_2G14190 and ATTanz_1_2G29960 and ATTanz_1_3G30260 and ATTanz_1_4G28350 and ATTanz_1_5G66040 and AtCg00070 and AtCg00080 and AtCg00220 and AtCg00270 and AtCg00300 and AtCg00550 and AtCg00560 and AtCg00570 and AtCg00580 and AtCg00690 and AtCg00700) or (ATTanz_1_CG10040 and ATTanz_1_CG10430 and ATTanz_1_CG10940 and ATTanz_1_CG11350 and ATTanz_1_1G15490 and ATTanz_1_1G42390 and ATTanz_1_1G59910 and ATTanz_1_1G70640 and ATTanz_1_2G14190 and ATTanz_1_2G29960 and ATTanz_1_3G30260 and ATTanz_1_4G28350 and ATTanz_1_5G66040 and AtCg00070 and AtCg00080 and AtCg00220 and AtCg00270 and AtCg00300 and AtCg00550 and AtCg00560 and AtCg00570 and AtCg00580 and AtCg00690 and AtCg00700) or (ATTanz_1_CG10040 and ATTanz_1_CG10430 and ATTanz_1_CG10930 and ATTanz_1_CG11360 and ATTanz_1_1G15490 and ATTanz_1_1G42390 and ATTanz_1_1G59910 and ATTanz_1_1G70640 and ATTanz_1_2G14190 and ATTanz_1_2G29960 and ATTanz_1_3G30260 and ATTanz_1_4G28350 and ATTanz_1_5G66040 and AtCg00070 and AtCg00080 and AtCg00220 and AtCg00270 and AtCg00300 and AtCg00550 and AtCg00560 and AtCg00570 and AtCg00580 and AtCg00690 and AtCg00700) or (ATTanz_1_CG10360 and ATTanz_1_CG10500 and ATTanz_1_CG10730 and ATTanz_1_CG11160 and ATTanz_1_1G15490 and ATTanz_1_1G42390 and ATTanz_1_1G59910 and ATTanz_1_1G70640 and ATTanz_1_2G14190 and ATTanz_1_2G29960 and ATTanz_1_3G30260 and ATTanz_1_4G28350 and ATTanz_1_5G66040 and AtCg00070 and AtCg00080 and AtCg00220 and AtCg00270 and AtCg00300 and AtCg00550 and AtCg00560 and AtCg00570 and AtCg00580 and AtCg00690 and AtCg00700) or (ATTanz_1_CG10190 and ATTanz_1_CG10590 and ATTanz_1_CG10940 and ATTanz_1_CG11030 and ATTanz_1_1G15490 and ATTanz_1_1G42390 and ATTanz_1_1G59910 and ATTanz_1_1G70640 and ATTanz_1_2G14190 and ATTanz_1_2G29960 and ATTanz_1_3G30260 and ATTanz_1_4G28350 and ATTanz_1_5G66040 and AtCg00070 and AtCg00080 and AtCg00220 and AtCg00270 and AtCg00300 and AtCg00550 and AtCg00560 and AtCg00570 and AtCg00580 and AtCg00690 and AtCg00700) or (ATTanz_1_CG10190 and ATTanz_1_CG10590 and ATTanz_1_CG10930 and ATTanz_1_CG11040 and ATTanz_1_1G15490 and ATTanz_1_1G42390 and ATTanz_1_1G59910 and ATTanz_1_1G70640 and ATTanz_1_2G14190 and ATTanz_1_2G29960 and ATTanz_1_3G30260 and ATTanz_1_4G28350 and ATTanz_1_5G66040 and AtCg00070 and AtCg00080 and AtCg00220 and AtCg00270 and AtCg00300 and AtCg00550 and AtCg00560 and AtCg00570 and AtCg00580 and AtCg00690 and AtCg00700) or (ATTanz_1_CG10110 and ATTanz_1_CG10540 and ATTanz_1_CG10940 and ATTanz_1_CG11150 and ATTanz_1_1G15490 and ATTanz_1_1G42390 and ATTanz_1_1G59910 and ATTanz_1_1G70640 and ATTanz_1_2G14190 and ATTanz_1_2G29960 and ATTanz_1_3G30260 and ATTanz_1_4G28350 and ATTanz_1_5G66040 and AtCg00070 and AtCg00080 and AtCg00220 and AtCg00270 and AtCg00300 and AtCg00550 and AtCg00560 and AtCg00570 and AtCg00580 and AtCg00690 and AtCg00700) or (ATTanz_1_CG10110 and ATTanz_1_CG10540 and ATTanz_1_CG10930 and ATTanz_1_CG11160 and ATTanz_1_1G15490 and ATTanz_1_1G42390 and ATTanz_1_1G59910 and ATTanz_1_1G70640 and ATTanz_1_2G14190 and ATTanz_1_2G29960 and ATTanz_1_3G30260 and ATTanz_1_4G28350 and ATTanz_1_5G66040 and AtCg00070 and AtCg00080 and AtCg00220 and AtCg00270 and AtCg00300 and AtCg00550 and AtCg00560 and AtCg00570 and AtCg00580 and AtCg00690 and AtCg00700) or (ATTanz_1_CG10110 and ATTanz_1_CG10540 and ATTanz_1_CG10730 and ATTanz_1_CG11360 and ATTanz_1_1G15490 and ATTanz_1_1G42390 and ATTanz_1_1G59910 and ATTanz_1_1G70640 and ATTanz_1_2G14190 and ATTanz_1_2G29960 and ATTanz_1_3G30260 and ATTanz_1_4G28350 and ATTanz_1_5G66040 and AtCg00070 and AtCg00080 and AtCg00220 and AtCg00270 and AtCg00300 and AtCg00550 and AtCg00560 and AtCg00570 and AtCg00580 and AtCg00690 and AtCg00700) or (ATTanz_1_CG10360 and ATTanz_1_CG10500 and ATTanz_1_CG10930 and ATTanz_1_CG10940 and ATTanz_1_1G15490 and ATTanz_1_1G42390 and ATTanz_1_1G59910 and ATTanz_1_1G70640 and ATTanz_1_2G14190 and ATTanz_1_2G29960 and ATTanz_1_3G30260 and ATTanz_1_4G28350 and ATTanz_1_5G66040 and AtCg00070 and AtCg00080 and AtCg00220 and AtCg00270 and AtCg00300 and AtCg00550 and AtCg00560 and AtCg00570 and AtCg00580 and AtCg00690 and AtCg00700) or (ATTanz_1_CG10300 and ATTanz_1_CG10540 and ATTanz_1_CG10730 and ATTanz_1_CG11160 and ATTanz_1_1G15490 and ATTanz_1_1G42390 and ATTanz_1_1G59910 and ATTanz_1_1G70640 and ATTanz_1_2G14190 and ATTanz_1_2G29960 and ATTanz_1_3G30260 and ATTanz_1_4G28350 and ATTanz_1_5G66040 and AtCg00070 and AtCg00080 and AtCg00220 and AtCg00270 and AtCg00300 and AtCg00550 and AtCg00560 and AtCg00570 and AtCg00580 and AtCg00690 and AtCg00700) or (ATTanz_1_CG10110 and ATTanz_1_CG10430 and ATTanz_1_CG11040 and ATTanz_1_CG11150 and ATTanz_1_1G15490 and ATTanz_1_1G42390 and ATTanz_1_1G59910 and ATTanz_1_1G70640 and ATTanz_1_2G14190 and ATTanz_1_2G29960 and ATTanz_1_3G30260 and ATTanz_1_4G28350 and ATTanz_1_5G66040 and AtCg00070 and AtCg00080 and AtCg00220 and AtCg00270 and AtCg00300 and AtCg00550 and AtCg00560 and AtCg00570 and AtCg00580 and AtCg00690 and AtCg00700) or (ATTanz_1_CG10110 and ATTanz_1_CG10430 and ATTanz_1_CG11030 and ATTanz_1_CG11160 and ATTanz_1_1G15490 and ATTanz_1_1G42390 and ATTanz_1_1G59910 and ATTanz_1_1G70640 and ATTanz_1_2G14190 and ATTanz_1_2G29960 and ATTanz_1_3G30260 and ATTanz_1_4G28350 and ATTanz_1_5G66040 and AtCg00070 and AtCg00080 and AtCg00220 and AtCg00270 and AtCg00300 and AtCg00550 and AtCg00560 and AtCg00570 and AtCg00580 and AtCg00690 and AtCg00700) or (ATTanz_1_CG10110 and ATTanz_1_CG10430 and ATTanz_1_CG10940 and ATTanz_1_CG11250 and ATTanz_1_1G15490 and ATTanz_1_1G42390 and ATTanz_1_1G59910 and ATTanz_1_1G70640 and ATTanz_1_2G14190 and ATTanz_1_2G29960 and ATTanz_1_3G30260 and ATTanz_1_4G28350 and ATTanz_1_5G66040 and AtCg00070 and AtCg00080 and AtCg00220 and AtCg00270 and AtCg00300 and AtCg00550 and AtCg00560 and AtCg00570 and AtCg00580 and AtCg00690 and AtCg00700) or (ATTanz_1_CG10110 and ATTanz_1_CG10430 and ATTanz_1_CG10930 and ATTanz_1_CG11260 and ATTanz_1_1G15490 and ATTanz_1_1G42390 and ATTanz_1_1G59910 and ATTanz_1_1G70640 and ATTanz_1_2G14190 and ATTanz_1_2G29960 and ATTanz_1_3G30260 and ATTanz_1_4G28350 and ATTanz_1_5G66040 and AtCg00070 and AtCg00080 and AtCg00220 and AtCg00270 and AtCg00300 and AtCg00550 and AtCg00560 and AtCg00570 and AtCg00580 and AtCg00690 and AtCg00700) or (ATTanz_1_CG10110 and ATTanz_1_CG10430 and ATTanz_1_CG10730 and ATTanz_1_CG11460 and ATTanz_1_1G15490 and ATTanz_1_1G42390 and ATTanz_1_1G59910 and ATTanz_1_1G70640 and ATTanz_1_2G14190 and ATTanz_1_2G29960 and ATTanz_1_3G30260 and ATTanz_1_4G28350 and ATTanz_1_5G66040 and AtCg00070 and AtCg00080 and AtCg00220 and AtCg00270 and AtCg00300 and AtCg00550 and AtCg00560 and AtCg00570 and AtCg00580 and AtCg00690 and AtCg00700) or (ATTanz_1_CG10040 and ATTanz_1_CG10500 and ATTanz_1_CG11040 and ATTanz_1_CG11150 and ATTanz_1_1G15490 and ATTanz_1_1G42390 and ATTanz_1_1G59910 and ATTanz_1_1G70640 and ATTanz_1_2G14190 and ATTanz_1_2G29960 and ATTanz_1_3G30260 and ATTanz_1_4G28350 and ATTanz_1_5G66040 and AtCg00070 and AtCg00080 and AtCg00220 and AtCg00270 and AtCg00300 and AtCg00550 and AtCg00560 and AtCg00570 and AtCg00580 and AtCg00690 and AtCg00700) or (ATTanz_1_CG10040 and ATTanz_1_CG10500 and ATTanz_1_CG11030 and ATTanz_1_CG11160 and ATTanz_1_1G15490 and ATTanz_1_1G42390 and ATTanz_1_1G59910 and ATTanz_1_1G70640 and ATTanz_1_2G14190 and ATTanz_1_2G29960 and ATTanz_1_3G30260 and ATTanz_1_4G28350 and ATTanz_1_5G66040 and AtCg00070 and AtCg00080 and AtCg00220 and AtCg00270 and AtCg00300 and AtCg00550 and AtCg00560 and AtCg00570 and AtCg00580 and AtCg00690 and AtCg00700) or (ATTanz_1_CG10040 and ATTanz_1_CG10500 and ATTanz_1_CG10940 and ATTanz_1_CG11250 and ATTanz_1_1G15490 and ATTanz_1_1G42390 and ATTanz_1_1G59910 and ATTanz_1_1G70640 and ATTanz_1_2G14190 and ATTanz_1_2G29960 and ATTanz_1_3G30260 and ATTanz_1_4G28350 and ATTanz_1_5G66040 and AtCg00070 and AtCg00080 and AtCg00220 and AtCg00270 and AtCg00300 and AtCg00550 and AtCg00560 and AtCg00570 and AtCg00580 and AtCg00690 and AtCg00700) or (ATTanz_1_CG10040 and ATTanz_1_CG10500 and ATTanz_1_CG10930 and ATTanz_1_CG11260 and ATTanz_1_1G15490 and ATTanz_1_1G42390 and ATTanz_1_1G59910 and ATTanz_1_1G70640 and ATTanz_1_2G14190 and ATTanz_1_2G29960 and ATTanz_1_3G30260 and ATTanz_1_4G28350 and ATTanz_1_5G66040 and AtCg00070 and AtCg00080 and AtCg00220 and AtCg00270 and AtCg00300 and AtCg00550 and AtCg00560 and AtCg00570 and AtCg00580 and AtCg00690 and AtCg00700) or (ATTanz_1_CG10040 and ATTanz_1_CG10500 and ATTanz_1_CG10730 and ATTanz_1_CG11460 and ATTanz_1_1G15490 and ATTanz_1_1G42390 and ATTanz_1_1G59910 and ATTanz_1_1G70640 and ATTanz_1_2G14190 and ATTanz_1_2G29960 and ATTanz_1_3G30260 and ATTanz_1_4G28350 and ATTanz_1_5G66040 and AtCg00070 and AtCg00080 and AtCg00220 and AtCg00270 and AtCg00300 and AtCg00550 and AtCg00560 and AtCg00570 and AtCg00580 and AtCg00690 and AtCg00700) or (ATTanz_1_CG10360 and ATTanz_1_CG10590 and ATTanz_1_CG10730 and ATTanz_1_CG11040 and ATTanz_1_1G15490 and ATTanz_1_1G42390 and ATTanz_1_1G59910 and ATTanz_1_1G70640 and ATTanz_1_2G14190 and ATTanz_1_2G29960 and ATTanz_1_3G30260 and ATTanz_1_4G28350 and ATTanz_1_5G66040 and AtCg00070 and AtCg00080 and AtCg00220 and AtCg00270 and AtCg00300 and AtCg00550 and AtCg00560 and AtCg00570 and AtCg00580 and AtCg00690 and AtCg00700) or (ATTanz_1_CG10300 and ATTanz_1_CG10430 and ATTanz_1_CG10730 and ATTanz_1_CG11260 and ATTanz_1_1G15490 and ATTanz_1_1G42390 and ATTanz_1_1G59910 and ATTanz_1_1G70640 and ATTanz_1_2G14190 and ATTanz_1_2G29960 and ATTanz_1_3G30260 and ATTanz_1_4G28350 and ATTanz_1_5G66040 and AtCg00070 and AtCg00080 and AtCg00220 and AtCg00270 and AtCg00300 and AtCg00550 and AtCg00560 and AtCg00570 and AtCg00580 and AtCg00690 and AtCg00700) or (ATTanz_1_CG10190 and ATTanz_1_CG10540 and ATTanz_1_CG10730 and ATTanz_1_CG11260 and ATTanz_1_1G15490 and ATTanz_1_1G42390 and ATTanz_1_1G59910 and ATTanz_1_1G70640 and ATTanz_1_2G14190 and ATTanz_1_2G29960 and ATTanz_1_3G30260 and ATTanz_1_4G28350 and ATTanz_1_5G66040 and AtCg00070 and AtCg00080 and AtCg00220 and AtCg00270 and AtCg00300 and AtCg00550 and AtCg00560 and AtCg00570 and AtCg00580 and AtCg00690 and AtCg00700) or (ATTanz_1_CG10110 and ATTanz_1_CG10540 and ATTanz_1_CG11030 and ATTanz_1_CG11040 and ATTanz_1_1G15490 and ATTanz_1_1G42390 and ATTanz_1_1G59910 and ATTanz_1_1G70640 and ATTanz_1_2G14190 and ATTanz_1_2G29960 and ATTanz_1_3G30260 and ATTanz_1_4G28350 and ATTanz_1_5G66040 and AtCg00070 and AtCg00080 and AtCg00220 and AtCg00270 and AtCg00300 and AtCg00550 and AtCg00560 and AtCg00570 and AtCg00580 and AtCg00690 and AtCg00700) or (ATTanz_1_CG10040 and ATTanz_1_CG10590 and ATTanz_1_CG10940 and ATTanz_1_CG11150 and ATTanz_1_1G15490 and ATTanz_1_1G42390 and ATTanz_1_1G59910 and ATTanz_1_1G70640 and ATTanz_1_2G14190 and ATTanz_1_2G29960 and ATTanz_1_3G30260 and ATTanz_1_4G28350 and ATTanz_1_5G66040 and AtCg00070 and AtCg00080 and AtCg00220 and AtCg00270 and AtCg00300 and AtCg00550 and AtCg00560 and AtCg00570 and AtCg00580 and AtCg00690 and AtCg00700) or (ATTanz_1_CG10040 and ATTanz_1_CG10590 and ATTanz_1_CG10930 and ATTanz_1_CG11160 and ATTanz_1_1G15490 and ATTanz_1_1G42390 and ATTanz_1_1G59910 and ATTanz_1_1G70640 and ATTanz_1_2G14190 and ATTanz_1_2G29960 and ATTanz_1_3G30260 and ATTanz_1_4G28350 and ATTanz_1_5G66040 and AtCg00070 and AtCg00080 and AtCg00220 and AtCg00270 and AtCg00300 and AtCg00550 and AtCg00560 and AtCg00570 and AtCg00580 and AtCg00690 and AtCg00700) or (ATTanz_1_CG10040 and ATTanz_1_CG10590 and ATTanz_1_CG10730 and ATTanz_1_CG11360 and ATTanz_1_1G15490 and ATTanz_1_1G42390 and ATTanz_1_1G59910 and ATTanz_1_1G70640 and ATTanz_1_2G14190 and ATTanz_1_2G29960 and ATTanz_1_3G30260 and ATTanz_1_4G28350 and ATTanz_1_5G66040 and AtCg00070 and AtCg00080 and AtCg00220 and AtCg00270 and AtCg00300 and AtCg00550 and AtCg00560 and AtCg00570 and AtCg00580 and AtCg00690 and AtCg00700) or (ATTanz_1_CG10300 and ATTanz_1_CG10540 and ATTanz_1_CG10930 and ATTanz_1_CG10940 and ATTanz_1_1G15490 and ATTanz_1_1G42390 and ATTanz_1_1G59910 and ATTanz_1_1G70640 and ATTanz_1_2G14190 and ATTanz_1_2G29960 and ATTanz_1_3G30260 and ATTanz_1_4G28350 and ATTanz_1_5G66040 and AtCg00070 and AtCg00080 and AtCg00220 and AtCg00270 and AtCg00300 and AtCg00550 and AtCg00560 and AtCg00570 and AtCg00580 and AtCg00690 and AtCg00700) or (ATTanz_1_CG10190 and ATTanz_1_CG10430 and ATTanz_1_CG10940 and ATTanz_1_CG11150 and ATTanz_1_1G15490 and ATTanz_1_1G42390 and ATTanz_1_1G59910 and ATTanz_1_1G70640 and ATTanz_1_2G14190 and ATTanz_1_2G29960 and ATTanz_1_3G30260 and ATTanz_1_4G28350 and ATTanz_1_5G66040 and AtCg00070 and AtCg00080 and AtCg00220 and AtCg00270 and AtCg00300 and AtCg00550 and AtCg00560 and AtCg00570 and AtCg00580 and AtCg00690 and AtCg00700) or (ATTanz_1_CG10190 and ATTanz_1_CG10430 and ATTanz_1_CG10930 and ATTanz_1_CG11160 and ATTanz_1_1G15490 and ATTanz_1_1G42390 and ATTanz_1_1G59910 and ATTanz_1_1G70640 and ATTanz_1_2G14190 and ATTanz_1_2G29960 and ATTanz_1_3G30260 and ATTanz_1_4G28350 and ATTanz_1_5G66040 and AtCg00070 and AtCg00080 and AtCg00220 and AtCg00270 and AtCg00300 and AtCg00550 and AtCg00560 and AtCg00570 and AtCg00580 and AtCg00690 and AtCg00700) or (ATTanz_1_CG10190 and ATTanz_1_CG10430 and ATTanz_1_CG10730 and ATTanz_1_CG11360 and ATTanz_1_1G15490 and ATTanz_1_1G42390 and ATTanz_1_1G59910 and ATTanz_1_1G70640 and ATTanz_1_2G14190 and ATTanz_1_2G29960 and ATTanz_1_3G30260 and ATTanz_1_4G28350 and ATTanz_1_5G66040 and AtCg00070 and AtCg00080 and AtCg00220 and AtCg00270 and AtCg00300 and AtCg00550 and AtCg00560 and AtCg00570 and AtCg00580 and AtCg00690 and AtCg00700) or (ATTanz_1_CG10300 and ATTanz_1_CG10430 and ATTanz_1_CG10940 and ATTanz_1_CG11030 and ATTanz_1_1G15490 and ATTanz_1_1G42390 and ATTanz_1_1G59910 and ATTanz_1_1G70640 and ATTanz_1_2G14190 and ATTanz_1_2G29960 and ATTanz_1_3G30260 and ATTanz_1_4G28350 and ATTanz_1_5G66040 and AtCg00070 and AtCg00080 and AtCg00220 and AtCg00270 and AtCg00300 and AtCg00550 and AtCg00560 and AtCg00570 and AtCg00580 and AtCg00690 and AtCg00700) or (ATTanz_1_CG10300 and ATTanz_1_CG10430 and ATTanz_1_CG10930 and ATTanz_1_CG11040 and ATTanz_1_1G15490 and ATTanz_1_1G42390 and ATTanz_1_1G59910 and ATTanz_1_1G70640 and ATTanz_1_2G14190 and ATTanz_1_2G29960 and ATTanz_1_3G30260 and ATTanz_1_4G28350 and ATTanz_1_5G66040 and AtCg00070 and AtCg00080 and AtCg00220 and AtCg00270 and AtCg00300 and AtCg00550 and AtCg00560 and AtCg00570 and AtCg00580 and AtCg00690 and AtCg00700) or (ATTanz_1_CG10190 and ATTanz_1_CG10540 and ATTanz_1_CG10940 and ATTanz_1_CG11030 and ATTanz_1_1G15490 and ATTanz_1_1G42390 and ATTanz_1_1G59910 and ATTanz_1_1G70640 and ATTanz_1_2G14190 and ATTanz_1_2G29960 and ATTanz_1_3G30260 and ATTanz_1_4G28350 and ATTanz_1_5G66040 and AtCg00070 and AtCg00080 and AtCg00220 and AtCg00270 and AtCg00300 and AtCg00550 and AtCg00560 and AtCg00570 and AtCg00580 and AtCg00690 and AtCg00700) or (ATTanz_1_CG10190 and ATTanz_1_CG10540 and ATTanz_1_CG10930 and ATTanz_1_CG11040 and ATTanz_1_1G15490 and ATTanz_1_1G42390 and ATTanz_1_1G59910 and ATTanz_1_1G70640 and ATTanz_1_2G14190 and ATTanz_1_2G29960 and ATTanz_1_3G30260 and ATTanz_1_4G28350 and ATTanz_1_5G66040 and AtCg00070 and AtCg00080 and AtCg00220 and AtCg00270 and AtCg00300 and AtCg00550 and AtCg00560 and AtCg00570 and AtCg00580 and AtCg00690 and AtCg00700) or (ATTanz_1_CG10110 and ATTanz_1_CG10500 and ATTanz_1_CG10940 and ATTanz_1_CG11150 and ATTanz_1_1G15490 and ATTanz_1_1G42390 and ATTanz_1_1G59910 and ATTanz_1_1G70640 and ATTanz_1_2G14190 and ATTanz_1_2G29960 and ATTanz_1_3G30260 and ATTanz_1_4G28350 and ATTanz_1_5G66040 and AtCg00070 and AtCg00080 and AtCg00220 and AtCg00270 and AtCg00300 and AtCg00550 and AtCg00560 and AtCg00570 and AtCg00580 and AtCg00690 and AtCg00700) or (ATTanz_1_CG10110 and ATTanz_1_CG10500 and ATTanz_1_CG10930 and ATTanz_1_CG11160 and ATTanz_1_1G15490 and

Subsystem: Water-water cycle